Oxidative Phosphorylation in Nitrosomonas europaea
Subsystem of iGC535_FructoseHigh (abzuniga22/gem3), a genome-scale metabolic model of Nitrosomonas europaea. It holds 15 reactions and 38 genes.

reaction | equation | compartment | EC | gene rule | PMID
ATPS4rpp: ATP synthase (four protons for one ATP) (periplasm) | ADP [cytosol] + Phosphate [cytosol] + 4 H+ [periplasm] ⇌ ATP [cytosol] + 3 H+ [cytosol] + H2O [cytosol] | several | 3.6.3.14 | (ALW85_RS01040) and (ALW85_RS01045) and (ALW85_RS01050) and (ALW85_RS01055) and (ALW85_RS01060) and (ALW85_RS01065) and (ALW85_RS01070) and (ALW85_RS01075) | -
GLCDpp: Glucose dehydrogenase (ubiquinone-8 as acceptor) (periplasm) | H2O [periplasm] + Ubiquinone-8 [cytosol] + D-Glucose [periplasm] → Ubiquinol-8 [cytosol] + H+ [periplasm] + D-Gluconate [periplasm] | several | - | ALW85_RS10395 | -
NADH18pp: NADH dehydrogenase (demethylmenaquinone-8 & 3 protons) (periplasm) | 4 H+ [cytosol] + Nicotinamide adenine dinucleotide - reduced [cytosol] + 2-Demethylmenaquinone 8 [cytosol] → 2-Demethylmenaquinol 8 [cytosol] + Nicotinamide adenine dinucleotide [cytosol] + 3 H+ [periplasm] | several | 1.6.5.3 | (ALW85_RS09185) and (ALW85_RS09190) and (ALW85_RS09195) and (ALW85_RS09200) and (ALW85_RS09205) and (ALW85_RS09210) and (ALW85_RS09215) and (ALW85_RS09220) and (ALW85_RS09225) and (ALW85_RS09230) and (ALW85_RS09235) and (ALW85_RS09240) and (ALW85_RS09245) and (ALW85_RS09250) | -
THD2pp: NAD(P) transhydrogenase (periplasm) | Nicotinamide adenine dinucleotide - reduced [cytosol] + Nicotinamide adenine dinucleotide phosphate [cytosol] + 2 H+ [periplasm] → 2 H+ [cytosol] + Nicotinamide adenine dinucleotide [cytosol] + Nicotinamide adenine dinucleotide phosphate - reduced [cytosol] | several | 1.6.1.1 | ALW85_RS04505 and ALW85_RS04500 | -
NADTRHD: NAD transhydrogenase | Nicotinamide adenine dinucleotide + Nicotinamide adenine dinucleotide phosphate - reduced → Nicotinamide adenine dinucleotide - reduced + Nicotinamide adenine dinucleotide phosphate | cytosol | 1.6.1.1, 1.6.1.2, 1.6.1.3 | (ALW85_RS04495) and (ALW85_RS04500) and (ALW85_RS04505) | -
NADH16pp: NADH dehydrogenase (ubiquinone-8 & 3 protons) (periplasm) | 4 H+ [cytosol] + Nicotinamide adenine dinucleotide - reduced [cytosol] + Ubiquinone-8 [cytosol] ⇌ Nicotinamide adenine dinucleotide [cytosol] + Ubiquinol-8 [cytosol] + 3 H+ [periplasm] | several | 1.6.5.3 | ALW85_RS09225 and ALW85_RS09240 and ALW85_RS09190 and ALW85_RS09230 and ALW85_RS09185 and ALW85_RS09205 and ALW85_RS09245 and ALW85_RS09210 and ALW85_RS09250 and ALW85_RS09200 and ALW85_RS09215 and ALW85_RS09195 | -
NADH17pp: NADH dehydrogenase (menaquinone-8 & 3 protons) (periplasm) | 4 H+ [cytosol] + Menaquinone 8 [cytosol] + Nicotinamide adenine dinucleotide - reduced [cytosol] → Menaquinol 8 [cytosol] + Nicotinamide adenine dinucleotide [cytosol] + 3 H+ [periplasm] | several | 1.6.5.3 | (ALW85_RS09185) and (ALW85_RS09190) and (ALW85_RS09195) and (ALW85_RS09200) and (ALW85_RS09205) and (ALW85_RS09210) and (ALW85_RS09215) and (ALW85_RS09220) and (ALW85_RS09225) and (ALW85_RS09230) and (ALW85_RS09235) and (ALW85_RS09240) and (ALW85_RS09245) and (ALW85_RS09250) | -
CYTBD2pp: Cytochrome oxidase bd (menaquinol-8: 2 protons) (periplasm) | 0.5 O2 [cytosol] + 2 H+ [cytosol] + Menaquinol 8 [cytosol] → H2O [cytosol] + Menaquinone 8 [cytosol] + 2 H+ [periplasm] | several | - | ALW85_RS01985 and ALW85_RS00830 | -
SUCDi: Succinate dehydrogenase (irreversible) | Succinate + Ubiquinone-8 → Fumarate + Ubiquinol-8 | cytosol | - | ALW85_RS05445 and ALW85_RS05450 and ALW85_RS05455 and ALW85_RS12360 | -
FRD7: Fumarate reductase | Fumarate + Ubiquinol-8 → Succinate + Ubiquinone-8 | cytosol | - | (ALW85_RS05445) and (ALW85_RS05450) and (ALW85_RS05455) and (ALW85_RS12360) | -
CYT552OXI: Cytochrome c552 oxidase | 0.5 O2 [cytosol] + 4 H+ [cytosol] + 2 Cytochrome c552 reduced [periplasm] → H2O [cytosol] + 2 H+ [periplasm] + 2 Cytochrome c552 oxidized [periplasm] | several | - | (ALW85_RS05280) or (ALW85_RS05295 and ALW85_RS05300) | -
CYTbc1: CytCbc1 reductase using ubiquinol-8 | Ubiquinol-8 [cytosol] + 2 Cytochrome c552 oxidized [periplasm] → Ubiquinone-8 [cytosol] + 2 H+ [periplasm] + 2 Cytochrome c552 reduced [periplasm] | several | - | (ALW85_RS04225) and (ALW85_RS04230) | -
CYTPER: Cytochrome c552  peroxidase Nitrosomonas | 2 H+ + Hydrogen peroxide + 2 Cytochrome c552 reduced → 2 H2O + 2 Cytochrome c552 oxidized | periplasm | - | - | -
Q8H2ASE: Ubiquinol Synthase | Ubiquinone-8 [cytosol] + 2 H+ [periplasm] + 2 Membrane Cytochrome c522 reduced [cytosol] → Ubiquinol-8 [cytosol] + 2 Membrane Cytochrome c522 oxidized [cytosol] | several | - | ALW85_RS03560 | -
CYTEX: Cytochrome exchange | cytochrome c554 [periplasm] + Membrane Cytochrome c522 oxidized [cytosol] → cytochrome c554 [cytosol] + Membrane Cytochrome c522 reduced [cytosol] | several | - | - | -